A KEGG organism pathway
Organism: Chryseobacterium sp. 6424 (Prokaryotes > Bacteria > Bacteroidota > Chryseobacterium)
Projected from a reference pathway through KEGG orthologs, so not all of it need apply to this organism.

Reaction sequence 1:
Step 1: Phosphatidate => CDP-diacylglycerol. CTP + Phosphatidate <=> Diphosphate + CDP-diacylglycerol (R01799, EC 2.7.7.41). Catalysed by phosphatidate cytidylyltransferase: CO230_11295.
Step 2: CDP-diacylglycerol => Phosphatidylserine. CDP-diacylglycerol + L-Serine <=> CMP + Phosphatidylserine (R01800, EC 2.7.8.8). Catalysed by CDP-diacylglycerol---serine O-phosphatidyltransferase: CO230_08005.
Step 3: Phosphatidylserine => Phosphatidylethanolamine. Phosphatidylserine <=> Phosphatidylethanolamine + CO2 (R02055, EC 4.1.1.65). Catalysed by phosphatidylserine decarboxylase: CO230_11300.

Further reactions:
- 1,2-Diacyl-sn-glycerol => Phosphatidate. ATP + 1,2-Diacyl-sn-glycerol <=> ADP + Phosphatidate (R02240, EC 2.7.1.107). Catalysed by diacylglycerol kinase (ATP): CO230_06685.
- sn-Glycerol 3-phosphate <=> Glycerone phosphate. sn-Glycerol 3-phosphate + NAD+ <=> Glycerone phosphate + NADH + H+ (R00842, EC 1.1.1.94). Catalysed by glycerol-3-phosphate dehydrogenase (NAD(P)+): CO230_04275.
- 1-Acyl-sn-glycerol 3-phosphate => Phosphatidate. Phosphatidate + CoA <=> 1-Acyl-sn-glycerol 3-phosphate + Acyl-CoA (R02241, EC 2.3.1.51). Catalysed by 1-acyl-sn-glycerol-3-phosphate acyltransferase: CO230_09480.
- sn-Glycerol 3-phosphate <=> Glycerone phosphate. sn-Glycerol 3-phosphate + NADP+ <=> Glycerone phosphate + NADPH + H+ (R00844, EC 1.1.1.94). Catalysed by glycerol-3-phosphate dehydrogenase (NAD(P)+): CO230_04275.
- sn-Glycerol 3-phosphate => CDP-glycerol. CTP + sn-Glycerol 3-phosphate <=> Diphosphate + CDP-glycerol (R00856, EC 2.7.7.39). Catalysed by glycerol-3-phosphate cytidylyltransferase: CO230_02340.
- Phosphatidylglycerophosphate => Phosphatidylglycerol. Phosphatidylglycerophosphate + H2O <=> Phosphatidylglycerol + Orthophosphate (R02029, EC 3.1.3.27). Catalysed by phosphatidylglycerophosphatase C: CO230_07720.

Name of this pathway: Glycerophospholipid metabolism - Chryseobacterium sp. 6424
KEGG pathway chrz00564
Class: Metabolism > Lipid metabolism

Modules complete in this genome:
- Phosphatidylethanolamine (PE) biosynthesis, PA => PS => PE (M00093)
